Model Exported from COBRA Toolbox (hongzhonglu/yeast_GEM_multi_omics_analysis): Pantothenate and coa biosynthesis
Organism: Saccharomyces cerevisiae S288C
10 reactions and 10 genes.

reaction | equation | compartment | EC | gene rule | PMID
r_0019: 2-dehydropantoate 2-reductase | 2-dehydropantoate + H+ + NADPH -> (R)-pantoate + NADP(+) | cytoplasm | - | PAN5 | -
r_0843: pantothenate synthase | (R)-pantoate + ATP + beta-alanine -> (R)-pantothenate + AMP + diphosphate + H+ | cytoplasm | - | PAN6 | -
r_0842: pantothenate kinase | (R)-pantothenate + ATP -> (R)-4'-phosphopantothenic acid + ADP + H+ | cytoplasm | - | CAB1 | -
r_0905: phosphopantothenate-cysteine ligase | (R)-4'-phosphopantothenic acid + CTP + L-cysteine -> CMP + diphosphate + H+ + N-[(R)-4-phosphonopantothenoyl]-L-cysteine | cytoplasm | - | CAB2 | -
r_0906: phosphopantothenoylcysteine decarboxylase | H+ + N-[(R)-4-phosphonopantothenoyl]-L-cysteine -> carbon dioxide + pantetheine 4'-phosphate | cytoplasm | - | CAB3 and SIS2 and VHS3 | -
r_0841: pantetheine-phosphate adenylyltransferase | ATP + H+ + pantetheine 4'-phosphate -> 3'-dephospho-CoA + diphosphate | cytoplasm | - | CAB4 | -
r_1736: dephospho-CoA kinase | 3'-dephospho-CoA + ATP -> ADP + coenzyme A + H+ | cytoplasm | - | CAB5 | -
r_0063: 3-methyl-2-oxobutanoate hydroxymethyltransferase | 3-methyl-2-oxobutanoate + 5,10-methylenetetrahydrofolate + H2O -> 2-dehydropantoate + THF | cytoplasm | - | ECM31 | -
r_1997: panthetheine-phosphate adenylyltransferase | ATP + H+ + pantetheine 4'-phosphate -> 3'-dephospho-CoA + diphosphate | cytoplasm | - | - | -
r_0334: dephospho-CoA kinase | 3'-dephospho-CoA + ATP -> ADP + coenzyme A + H+ | cytoplasm | - | CAB5 | -